Glutathione metabolism in Enterococcus faecium UAA1025
Subsystem of AGORA2 Enterococcus faecium UAA1025, a genome-scale metabolic model of Enterococcus faecium UAA1025, version 2.01. It holds 4 reactions and 5 genes.

- L-cysteinylglycine + H2O => L-cysteine + Glycine in the cytosol. Alanyl Aminopeptidase (Cys-Gly) (EC 3.4.11.1, 3.4.11.2, 3.4.11.23, 3.4.13.-, 3.4.13.18), encoded by U9Y_RS13395 or U9Y_RS12870 or U9Y_RS07435.
- ATP + L-cysteine + L-glutamate => ADP + gamma-L-Glutamyl-L-cysteine + H+ + phosphate in the cytosol. Gamma-Glutamylcysteine Synthetase (EC 6.3.2.2), encoded by U9Y_RS04640.
- ATP + gamma-L-Glutamyl-L-cysteine + Glycine => ADP + Reduced glutathione + H+ + phosphate in the cytosol. Glutathione Synthetase (EC 6.3.2.3), encoded by U9Y_RS04640.
- 2 Reduced glutathione + NADP+ <=> Oxidized glutathione + H+ + NADPH in the cytosol. glutathione disulfide reductase (EC 1.8.1.7), encoded by U9Y_RS09265.